One subsystem of GCA_002925905.1 (dienerlab/2026_strain_course), a genome-scale metabolic model of an organism or community that the file does not name: 5 reactions and 2 genes.

1. 4a-hydroxytetrahydrobiopterin hydro-lyase, EC 4.2.1.96
   4a-Hydroxytetrahydrobiopterin <=> H2O + Dihydrobiopterin  (cytosol)

2. 5,6,7,8-tetrahydrobiopterin:NAD+ oxidoreductase, EC 1.5.1.34
   H+ + NADH + Dihydrobiopterin <=> NAD + Tetrahydrobiopterin  (cytosol)
   Genes: PRDB01000008_1_219 or PRDB01000014_1_36

3. 5,6,7,8-tetrahydrobiopterin:NADP+ oxidoreductase, EC 1.5.1.34
   H+ + NADPH + Dihydrobiopterin <=> NADP + Tetrahydrobiopterin  (cytosol)
   Genes: PRDB01000008_1_219 or PRDB01000014_1_36

4. 5,6,7,8-tetrahydropteridine:NAD+ oxidoreductase, EC 1.5.1.34
   NAD + Tetrahydropteridine <=> H+ + NADH + Dihydropteridine  (cytosol)
   Genes: PRDB01000008_1_219 or PRDB01000014_1_36

5. 5,6,7,8-tetrahydropteridine:NADP+ oxidoreductase, EC 1.5.1.34
   NADP + Tetrahydropteridine <=> H+ + NADPH + Dihydropteridine  (cytosol)
   Genes: PRDB01000008_1_219 or PRDB01000014_1_36

Subsystem: tetrahydropteridine recycling